# Porphyrin metabolism - Salmonella enterica subsp. enterica serovar Typhimurium D23580
KEGG pathway sev00860
Organism: Salmonella enterica subsp. enterica serovar Typhimurium D23580 (Prokaryotes > Bacteria > Enterobacteria > Salmonella)
Genes are placed on KEGG's reference pathway by orthology. The organism may not use every step.
Only part of this genome's gene assignments is listed here.
Class: Metabolism > Metabolism of cofactors and vitamins

Heme biosynthesis, plants and bacteria, glutamate => heme (module M00121, complete in this genome)
(1) L-Glutamate => L-Glutamyl-tRNA(Glu). tRNA(Glu) + L-Glutamate + ATP <=> L-Glutamyl-tRNA(Glu) + Diphosphate + AMP (R05578, EC 6.1.1.17). Catalysed by glutamyl-tRNA synthetase: STMMW_24371.
(2) L-Glutamyl-tRNA(Glu) => (S)-4-Amino-5-oxopentanoate. L-Glutamyl-tRNA(Glu) + NADPH + H+ <=> (S)-4-Amino-5-oxopentanoate + tRNA(Glu) + NADP+ (R04109, EC 1.2.1.70). Catalysed by glutamyl-tRNA reductase: STMMW_17691.
(3) (S)-4-Amino-5-oxopentanoate => 5-Aminolevulinate. 5-Aminolevulinate <=> (S)-4-Amino-5-oxopentanoate (R02272, EC 5.4.3.8). Catalysed by glutamate-1-semialdehyde 2,1-aminomutase: STMMW_02081.
(4) 5-Aminolevulinate => Porphobilinogen. 2 5-Aminolevulinate <=> Porphobilinogen + 2 H2O (R00036, EC 4.2.1.24). Catalysed by porphobilinogen synthase: STMMW_04421.
(5) Porphobilinogen => Hydroxymethylbilane. 4 Porphobilinogen + H2O <=> Hydroxymethylbilane + 4 Ammonia (R00084, EC 2.5.1.61). Catalysed by hydroxymethylbilane synthase: STMMW_39091.
(6) Hydroxymethylbilane => Uroporphyrinogen III. Hydroxymethylbilane <=> Uroporphyrinogen III + H2O (R03165, EC 4.2.1.75). Catalysed by uroporphyrinogen-III synthase: STMMW_39081.
(7) Uroporphyrinogen III => Coproporphyrinogen III. Uroporphyrinogen III <=> Coproporphyrinogen III + 4 CO2 (R03197, EC 4.1.1.37). Catalysed by uroporphyrinogen decarboxylase: STMMW_41201.
(8) Coproporphyrinogen III => Protoporphyrinogen IX. Coproporphyrinogen III + Oxygen <=> Protoporphyrinogen IX + 2 CO2 + 2 H2O (R03220, EC 1.3.3.3). Catalysed by coproporphyrinogen III oxidase: STMMW_24701. Alternatively: Coproporphyrinogen III + 2 S-Adenosyl-L-methionine <=> Protoporphyrinogen IX + 2 CO2 + 2 L-Methionine + 2 5'-Deoxyadenosine (R06895, EC 1.3.98.3). Catalysed by oxygen-independent coproporphyrinogen III oxidase: STMMW_39681, STMMW_39761.
(9) Protoporphyrinogen IX => Protoporphyrin. Protoporphyrinogen IX + 3 Quinone <=> Protoporphyrin + 3 Hydroquinone (R09489, EC 1.3.5.3). Catalysed by menaquinone-dependent protoporphyrinogen oxidase: STMMW_39571.
(10) Protoporphyrin => Heme. Protoporphyrin + Fe2+ <=> Heme + 2 H+ (R00310, EC 4.98.1.1). Catalysed by protoporphyrin/coproporphyrin ferrochelatase: STMMW_05591.

Cobalamin biosynthesis, cobyrinate a,c-diamide => cobalamin (module M00122, complete in this genome)
(1) Cob(II)yrinate a,c diamide => Adenosyl cobyrinate a,c diamide. 2 ATP + 2 Cob(II)yrinate a,c diamide + [Reduced NADPH---hemoprotein reductase] <=> 2 Triphosphate + 2 Adenosyl cobyrinate a,c diamide + [Oxidized NADPH---hemoprotein reductase] (R12184, EC 2.5.1.17). Catalysed by cob(I)alamin adenosyltransferase: STMMW_17141.
(2) Adenosyl cobyrinate a,c diamide => Adenosyl cobyrinate hexaamide. Adenosyl cobyrinate a,c diamide + 4 L-Glutamine + 4 ATP + 4 H2O <=> Adenosyl cobyrinate hexaamide + 4 L-Glutamate + 4 Orthophosphate + 4 ADP (R05225, EC 6.3.5.10). Catalysed by adenosylcobyric acid synthase: STMMW_20501.
(3) Adenosyl cobyrinate hexaamide => Adenosyl cobinamide. ATP + Adenosyl cobyrinate hexaamide + (R)-1-Aminopropan-2-ol <=> ADP + Orthophosphate + Adenosyl cobinamide (R07302, EC 6.3.1.10). Catalysed by adenosylcobinamide-phosphate synthase: STMMW_20651.
(4) Adenosyl cobinamide => Adenosyl cobinamide phosphate. Adenosyl cobinamide + ATP <=> Adenosyl cobinamide phosphate + ADP (R05221, EC 2.7.1.156). Catalysed by adenosylcobinamide kinase / adenosylcobinamide-phosphate guanylyltransferase: STMMW_20491. Alternatively: Adenosyl cobinamide + GTP <=> Adenosyl cobinamide phosphate + GDP (R06558, EC 2.7.1.156). Catalysed by adenosylcobinamide kinase / adenosylcobinamide-phosphate guanylyltransferase: STMMW_20491.
- Alternative to steps 3-4: Adenosyl cobyrinate hexaamide => Adenosyl cobinamide phosphate. Adenosyl cobyrinate hexaamide + D-1-Aminopropan-2-ol O-phosphate + ATP <=> Adenosyl cobinamide phosphate + ADP + Orthophosphate (R06529, EC 6.3.1.10). Catalysed by adenosylcobinamide-phosphate synthase: STMMW_20651.
(5) Adenosyl cobinamide phosphate => Adenosine-GDP-cobinamide. Adenosyl cobinamide phosphate + GTP <=> Adenosine-GDP-cobinamide + Diphosphate (R05222, EC 2.7.7.62). Catalysed by adenosylcobinamide kinase / adenosylcobinamide-phosphate guanylyltransferase: STMMW_20491.
(6) New starting compound: Dimethylbenzimidazole => N1-(5-Phospho-alpha-D-ribosyl)-5,6-dimethylbenzimidazole. Nicotinate D-ribonucleotide + Dimethylbenzimidazole <=> Nicotinate + N1-(5-Phospho-alpha-D-ribosyl)-5,6-dimethylbenzimidazole + H+ (R04148, EC 2.4.2.21). Catalysed by nicotinate-nucleotide--dimethylbenzimidazole phosphoribosyltransferase: STMMW_20471.
(7) N1-(5-Phospho-alpha-D-ribosyl)-5,6-dimethylbenzimidazole => alpha-Ribazole. N1-(5-Phospho-alpha-D-ribosyl)-5,6-dimethylbenzimidazole + H2O <=> alpha-Ribazole + Orthophosphate (R04594, EC 3.1.3.73). Catalysed by alpha-ribazole phosphatase: STMMW_07081.
(8) Adenosine-GDP-cobinamide + alpha-Ribazole => Cobamide coenzyme. Cobamide coenzyme + GMP <=> Adenosine-GDP-cobinamide + alpha-Ribazole (R05223, EC 2.7.8.26). Catalysed by adenosylcobinamide-GDP ribazoletransferase: STMMW_20481.

Siroheme biosynthesis, glutamyl-tRNA => siroheme (module M00846, complete in this genome)
(1) L-Glutamyl-tRNA(Glu) => (S)-4-Amino-5-oxopentanoate. Reaction R04109 (STMMW_17691), as in step 2 of module M00121.
(2) (S)-4-Amino-5-oxopentanoate => 5-Aminolevulinate. Reaction R02272 (STMMW_02081), as in step 3 of module M00121.
(3) 5-Aminolevulinate => Porphobilinogen. Reaction R00036 (STMMW_04421), as in step 4 of module M00121.
(4) Porphobilinogen => Hydroxymethylbilane. Reaction R00084 (STMMW_39091), as in step 5 of module M00121.
(5) Hydroxymethylbilane => Uroporphyrinogen III. Reaction R03165 (STMMW_39081), as in step 6 of module M00121.
(6) Uroporphyrinogen III => Precorrin 2. 2 S-Adenosyl-L-methionine + Uroporphyrinogen III <=> 2 S-Adenosyl-L-homocysteine + Precorrin 2 (R03194, EC 2.1.1.107). Catalysed by uroporphyrin-III C-methyltransferase / precorrin-2 dehydrogenase / sirohydrochlorin ferrochelatase: STMMW_34681; uroporphyrin-III C-methyltransferase: STMMW_39071.
(7) Precorrin 2 => Sirohydrochlorin. Precorrin 2 + NAD+ <=> Sirohydrochlorin + NADH + H+ (R03947, EC 1.3.1.76). Catalysed by uroporphyrin-III C-methyltransferase / precorrin-2 dehydrogenase / sirohydrochlorin ferrochelatase: STMMW_34681.
(8) Sirohydrochlorin => Siroheme. Siroheme + 2 H+ <=> Fe2+ + Sirohydrochlorin (R02864, EC 4.99.1.4). Catalysed by uroporphyrin-III C-methyltransferase / precorrin-2 dehydrogenase / sirohydrochlorin ferrochelatase: STMMW_34681.

Cobalamin biosynthesis, anaerobic, uroporphyrinogen III => sirohydrochlorin => cobyrinate a,c-diamide (module M00924, partly present)
(1) Uroporphyrinogen III => Precorrin 2. Reaction R03194 (STMMW_34681, STMMW_39071), as in step 6 of module M00846.
(2) Precorrin 2 => Sirohydrochlorin. Reaction R03947 (STMMW_34681), as in step 7 of module M00846.
(3) Sirohydrochlorin => Cobalt-sirohydrochlorin. Sirohydrochlorin + Cobalt ion <=> Cobalt-sirohydrochlorin + 2 H+ (R05807, EC 4.99.1.3). Catalysed by sirohydrochlorin cobaltochelatase: STMMW_20561.
(4) Cobalt-sirohydrochlorin => Cobalt-factor III. Cobalt-sirohydrochlorin + S-Adenosyl-L-methionine <=> Cobalt-factor III + S-Adenosyl-L-homocysteine (R05808, EC 2.1.1.151). Catalysed by precorrin-2/cobalt-factor-2 C20-methyltransferase: STMMW_20551.
(5) Cobalt-factor III => Cobalt-precorrin 4. S-Adenosyl-L-methionine + Cobalt-factor III + Reduced acceptor <=> S-Adenosyl-L-homocysteine + Cobalt-precorrin 4 + Acceptor (R11580, EC 2.1.1.272). Catalysed by precorrin-3B C17-methyltransferase / cobalt-factor III methyltransferase: STMMW_20581.
(6) Cobalt-precorrin 4 => Cobalt-precorrin 5A. Cobalt-precorrin 4 + S-Adenosyl-L-methionine <=> Cobalt-precorrin 5A + S-Adenosyl-L-homocysteine (R05810, EC 2.1.1.271). Catalysed by precorrin-4/cobalt-precorrin-4 C11-methyltransferase: STMMW_20601.
(7) Cobalt-precorrin 5A => Cobalt-precorrin 5B. Cobalt-precorrin 5A + H2O <=> Cobalt-precorrin 5B + Acetaldehyde (R07772, EC 3.7.1.12). Catalysed by cobalt-precorrin 5A hydrolase: STMMW_20591.
(8) Cobalt-precorrin 5B => Cobalt-precorrin 6. Cobalt-precorrin 5B + S-Adenosyl-L-methionine <=> Cobalt-precorrin 6 + S-Adenosyl-L-homocysteine (R07773, EC 2.1.1.195). Catalysed by cobalt-precorrin-5B (C1)-methyltransferase: STMMW_20631.
(9) Cobalt-precorrin 6 => Cobalt-dihydro-precorrin 6. Cobalt-precorrin 6 + NADH + H+ <=> Cobalt-dihydro-precorrin 6 + NAD+ (R05812, EC 1.3.1.106). Catalysed by precorrin-6A/cobalt-precorrin-6A reductase: STMMW_20571.
(10) Cobalt-dihydro-precorrin 6 => Cobalt-precorrin 7. Cobalt-dihydro-precorrin 6 + S-Adenosyl-L-methionine <=> Cobalt-precorrin 7 + S-Adenosyl-L-homocysteine + CO2 (R07774, EC 2.1.1.196). Catalysed by cobalt-precorrin-6B (C15)-methyltransferase: STMMW_20611.
(11) Cobalt-precorrin 7 => Cobalt-precorrin 8. Cobalt-precorrin 7 + S-Adenosyl-L-methionine <=> Cobalt-precorrin 8 + S-Adenosyl-L-homocysteine (R07775, EC 2.1.1.289). Catalysed by cobalt-precorrin-7 (C5)-methyltransferase: STMMW_20621.
(12) Cobalt-precorrin 8 <=> Cobyrinate (R05814, EC 5.4.99.60). Catalysed by precorrin-8X/cobalt-precorrin-8 methylmutase: STMMW_20641.
(13) Cobyrinate => Cob(II)yrinate a,c diamide. Cobyrinate + 2 L-Glutamine + 2 ATP + 2 H2O <=> Cob(II)yrinate a,c diamide + 2 L-Glutamate + 2 ADP + 2 Orthophosphate (R05815, EC 6.3.5.11). Catalysed by cobyrinic acid a,c-diamide synthase: STMMW_20661.

Cobalamin biosynthesis, aerobic, uroporphyrinogen III => precorrin 2 => cobyrinate a,c-diamide (module M00925, partly present)
(1) Uroporphyrinogen III => Precorrin 2. Reaction R03194 (STMMW_34681, STMMW_39071), as in step 6 of module M00846.
(2) Precorrin 2 => Precorrin 3A. S-Adenosyl-L-methionine + Precorrin 2 <=> S-Adenosyl-L-homocysteine + Precorrin 3A + H+ (R03948, EC 2.1.1.130). Catalysed by precorrin-2/cobalt-factor-2 C20-methyltransferase: STMMW_20551.
(3) Precorrin 3A => Precorrin 3B. Reaction R05217.
(4) Precorrin 3B => Precorrin 4. S-Adenosyl-L-methionine + Precorrin 3B <=> S-Adenosyl-L-homocysteine + Precorrin 4 (R05180, EC 2.1.1.131). Catalysed by precorrin-3B C17-methyltransferase / cobalt-factor III methyltransferase: STMMW_20581.
(5) Precorrin 4 => Precorrin 5. S-Adenosyl-L-methionine + Precorrin 4 <=> S-Adenosyl-L-homocysteine + Precorrin 5 (R05181, EC 2.1.1.133). Catalysed by precorrin-4/cobalt-precorrin-4 C11-methyltransferase: STMMW_20601.
(6) Precorrin 5 => Precorrin 6X. Reaction R05219.
(7) Precorrin 6X => Precorrin 6Y. Precorrin 6Y + NADP+ <=> Precorrin 6X + NADPH + H+ (R05150, EC 1.3.1.54). Catalysed by precorrin-6A/cobalt-precorrin-6A reductase: STMMW_20571.
(8) Precorrin 6Y => Precorrin 8X. Reaction R05149.
(9) Precorrin 8X <=> Hydrogenobyrinate (R05177, EC 5.4.99.61). Catalysed by precorrin-8X/cobalt-precorrin-8 methylmutase: STMMW_20641.
(10) Hydrogenobyrinate => Hydrogenobyrinate a,c diamide. Hydrogenobyrinate + 2 L-Glutamine + 2 ATP + 2 H2O <=> Hydrogenobyrinate a,c diamide + 2 Orthophosphate + 2 L-Glutamate + 2 ADP (R05224, EC 6.3.5.9). Catalysed by cobyrinic acid a,c-diamide synthase: STMMW_20661.
(11) Hydrogenobyrinate a,c diamide => Cob(II)yrinate a,c diamide. Reaction R05227.

Further reactions
- Coproporphyrin III => Fe-coproporphyrin III. Fe-coproporphyrin III + 2 H+ <=> Coproporphyrin III + Fe2+ (R11329, EC 4.99.1.9). Catalysed by protoporphyrin/coproporphyrin ferrochelatase: STMMW_05591.
- Cob(I)yrinate a,c diamide => Adenosyl cobyrinate a,c diamide. Cob(I)yrinate a,c diamide + ATP <=> Adenosyl cobyrinate a,c diamide + Triphosphate (R05220, EC 2.5.1.17). Catalysed by cob(I)alamin adenosyltransferase: STMMW_17141.
- Uroporphyrinogen I => Coproporphyrinogen I. Uroporphyrinogen I <=> Coproporphyrinogen I + 4 CO2 (R04972, EC 4.1.1.37). Catalysed by uroporphyrinogen decarboxylase: STMMW_41201.
- Fe2+ => Fe3+. Oxygen + 4 Fe2+ + 4 H+ <=> 4 Fe3+ + 2 H2O (R00078, EC 1.16.3.1). Catalysed by bacterioferritin: STMMW_34351.
- Heme => Heme O. Heme + H2O + trans,trans-Farnesyl diphosphate <=> Heme O + Diphosphate (R07411, EC 2.5.1.141). Catalysed by heme o synthase: STMMW_05101.
- Cob(I)alamin => Cobamide coenzyme. ATP + Cob(I)alamin <=> Triphosphate + Cobamide coenzyme (R01492, EC 2.5.1.154, 2.5.1.17). Catalysed by ethanolamine utilization cobalamin adenosyltransferase: STMMW_24861; cob(I)alamin adenosyltransferase: STMMW_17141.
- L-Threonine => L-Threonine O-3-phosphate. L-Threonine + ATP <=> L-Threonine O-3-phosphate + ADP (R06531, EC 2.7.1.177). Catalysed by L-threonine kinase: STMMW_20881.
- L-Threonine O-3-phosphate => D-1-Aminopropan-2-ol O-phosphate. L-Threonine O-3-phosphate <=> D-1-Aminopropan-2-ol O-phosphate + CO2 (R06530, EC 4.1.1.81). Catalysed by threonine-phosphate decarboxylase: STMMW_07091.
- Cobinamide => Adenosyl cobinamide. ATP + Cobinamide <=> Triphosphate + Adenosyl cobinamide (R07268, EC 2.5.1.17). Catalysed by cob(I)alamin adenosyltransferase: STMMW_17141.

Modules complete in this genome
- Heme biosynthesis, plants and bacteria, glutamate => heme (M00121)
- Cobalamin biosynthesis, cobyrinate a,c-diamide => cobalamin (M00122)
- Siroheme biosynthesis, glutamyl-tRNA => siroheme (M00846)
